A KEGG organism pathway
Organism: Thalassospira xiamenensis (Prokaryotes > Bacteria > Alphaproteobacteria > Thalassospira) (part 7 of 9)
Projected from a reference pathway through KEGG orthologs, so not all of it need apply to this organism.

[Further reactions]
- Dihydrofolate <=> Folate. Dihydrofolate + NADP+ <=> Folate + NADPH + H+ (R02236, EC 1.5.1.3). Catalysed by dihydrofolate reductase: TH3_05280.
- L-Methionine <=> Methanethiol. O-Acetyl-L-homoserine + Methanethiol <=> L-Methionine + Acetate (R00651, EC 2.5.1.49). Catalysed by O-acetylhomoserine (thiol)-lyase: TH3_10085.
- Thiosulfate <=> Sulfite. Thiosulfate + Cyanide ion <=> Sulfite + Thiocyanate (R01931, EC 2.8.1.1). Catalysed by thiosulfate/3-mercaptopyruvate sulfurtransferase: TH3_05130, TH3_08375.
- AMP <=> Adenine. AMP + H2O <=> Adenine + D-Ribose 5-phosphate (R00182, EC 3.2.2.4). Catalysed by AMP nucleosidase: TH3_02945.
- Adenosine <=> Adenine. Adenosine + Orthophosphate <=> Adenine + alpha-D-Ribose 1-phosphate (R01561, EC 2.4.2.1). Catalysed by purine-nucleoside phosphorylase: TH3_09175; purine-nucleoside/S-methyl-5'-thioadenosine phosphorylase / adenosine deaminase: TH3_16545.
- AMP <=> Adenine. AMP + Diphosphate <=> Adenine + 5-Phospho-alpha-D-ribose 1-diphosphate (R00190, EC 2.4.2.7). Catalysed by adenine phosphoribosyltransferase: TH3_08135.
- ATP <=> AMP. ATP + H2O <=> AMP + Diphosphate (R00087, EC 3.6.1.9). Catalysed by nucleoside triphosphate diphosphatase: TH3_09865.
- ATP <=> 3',5'-Cyclic AMP. ATP <=> 3',5'-Cyclic AMP + Diphosphate (R00089, EC 4.6.1.1). Catalysed by adenylate cyclase: TH3_00425, TH3_03005, TH3_03290, TH3_08490, TH3_08495, TH3_12640, TH3_14535, TH3_16375, TH3_19570, TH3_20805.
- 3',5'-Cyclic AMP <=> AMP. 3',5'-Cyclic AMP + H2O <=> AMP (R00191, EC 3.1.4.53). Catalysed by 3',5'-cyclic-AMP phosphodiesterase: TH3_07575, TH3_15445.
- dATP <=> dADP. dATP + Pyruvate <=> dADP + Phosphoenolpyruvate (R01138, EC 2.7.1.40). Catalysed by pyruvate kinase: TH3_07860.
- dADP <=> dAMP. ATP + dAMP <=> ADP + dADP (R01547, EC 2.7.4.3). Catalysed by adenylate kinase: adk.
- dAMP <=> Deoxyadenosine. dAMP + H2O <=> Deoxyadenosine + Orthophosphate (R02088, EC 3.1.3.5, 3.1.3.89). Catalysed by 5'/3'-nucleotidase: surE; 5'-nucleotidase: TH3_00755; 5'-nucleotidase / UDP-sugar diphosphatase: TH3_09130.
- Deoxyadenosine <=> Deoxyinosine. Deoxyadenosine + H2O <=> Deoxyinosine + Ammonia (R02556, EC 3.5.4.4). Catalysed by adenosine deaminase: TH3_11680.
- Deoxyadenosine <=> Adenine. Deoxyadenosine + Orthophosphate <=> Adenine + 2-Deoxy-D-ribose 1-phosphate (R02557, EC 2.4.2.1). Catalysed by purine-nucleoside phosphorylase: TH3_09175.
- L-Methionine <=> Methanethiol. L-Methionine + H2O <=> Methanethiol + Ammonia + 2-Oxobutanoate (R00654, EC 4.4.1.11). Catalysed by methionine-gamma-lyase: TH3_18170.
- L-Methionine <=> L-Methionine S-oxide. L-Methionine + Thioredoxin disulfide + H2O <=> L-Methionine S-oxide + Thioredoxin (R02025, EC 1.8.4.14). Catalysed by L-methionine (R)-S-oxide reductase: TH3_09695.
- Cob(I)yrinate a,c diamide <=> Adenosyl cobyrinate a,c diamide. Cob(I)yrinate a,c diamide + ATP <=> Adenosyl cobyrinate a,c diamide + Triphosphate (R05220, EC 2.5.1.17). Catalysed by cob(I)alamin adenosyltransferase: TH3_17655; cob(I)alamin adenosyltransferase: TH3_20705.
- 1-(5'-Phosphoribosyl)-5-amino-4-imidazolecarboxamide <=> 5-Amino-4-imidazolecarboxyamide. 1-(5'-Phosphoribosyl)-5-amino-4-imidazolecarboxamide + Diphosphate <=> 5-Amino-4-imidazolecarboxyamide + 5-Phospho-alpha-D-ribose 1-diphosphate (R04378, EC 2.4.2.7). Catalysed by adenine phosphoribosyltransferase: TH3_08135.
- Hypoxanthine <=> Adenine. Adenine + H2O <=> Hypoxanthine + Ammonia (R01244, EC 3.5.4.2). Catalysed by adenine deaminase: TH3_02335, TH3_20250.
- Hypoxanthine <=> Deoxyinosine. Deoxyinosine + Orthophosphate <=> Hypoxanthine + 2-Deoxy-D-ribose 1-phosphate (R02748, EC 2.4.2.1). Catalysed by purine-nucleoside phosphorylase: TH3_09175.
- IMP <=> Hypoxanthine. IMP + Diphosphate <=> Hypoxanthine + 5-Phospho-alpha-D-ribose 1-diphosphate (R01132, EC 2.4.2.8). Catalysed by hypoxanthine phosphoribosyltransferase: TH3_11185.
- Dimethylallyl diphosphate <=> tRNA containing 6-isopentenyladenosine. Dimethylallyl diphosphate + tRNA adenine <=> Diphosphate + tRNA containing 6-isopentenyladenosine (R01122, EC 2.5.1.75). Catalysed by tRNA dimethylallyltransferase: TH3_15145.
- 3-Methyl-2-oxobutanoic acid <=> L-Valine. L-Valine + H2O + NAD+ <=> 3-Methyl-2-oxobutanoic acid + Ammonia + NADH + H+ (R01434, EC 1.4.1.9). Catalysed by leucine dehydrogenase: TH3_12120.
- (S)-3-Methyl-2-oxopentanoic acid <=> L-Isoleucine. L-Isoleucine + NAD+ + H2O <=> (S)-3-Methyl-2-oxopentanoic acid + Ammonia + NADH + H+ (R02196, EC 1.4.1.9). Catalysed by leucine dehydrogenase: TH3_12120.
- D-Fructose <=> D-Fructose 6-phosphate. ATP + D-Fructose <=> ADP + D-Fructose 6-phosphate (R00760, EC 2.7.1.4). Catalysed by fructokinase: TH3_10775.
- D-Fructose 1-phosphate <=> Glycerone phosphate. D-Fructose 1-phosphate <=> Glycerone phosphate + D-Glyceraldehyde (R02568, EC 4.1.2.13). Catalysed by fructose-bisphosphate aldolase, class II: TH3_09600.
- D-Mannose <=> D-Mannose 6-phosphate. Protein N(pi)-phospho-L-histidine + D-Mannose <=> Protein histidine + D-Mannose 6-phosphate (R02630, EC 2.7.1.191). Catalysed by mannose PTS system EIIA component: TH3_00345.
- alpha-D-Glucose <=> beta-D-Glucose (R01602, EC 5.1.3.3). Catalysed by aldose 1-epimerase: TH3_11370, TH3_13625.
- beta-D-Glucose <=> beta-D-Glucose 6-phosphate. ATP + beta-D-Glucose <=> ADP + beta-D-Glucose 6-phosphate (R01600, EC 2.7.1.2). Catalysed by glucokinase: glk.
- CTP <=> CMP. CTP + H2O <=> CMP + Diphosphate (R00515, EC 3.6.1.9, 3.6.1.-). Catalysed by nucleoside triphosphate diphosphatase: TH3_09865; nucleoside triphosphate pyrophosphatase: TH3_15205, TH3_20045.
- CMP <=> Cytidine. CMP + H2O <=> Cytidine + Orthophosphate (R00511, EC 3.1.3.5). Catalysed by 5'/3'-nucleotidase: surE; 5'-nucleotidase / UDP-sugar diphosphatase: TH3_09130.
- Cytidine <=> Uridine. Cytidine + H2O <=> Uridine + Ammonia (R01878, EC 3.5.4.5). Catalysed by cytidine deaminase: TH3_09170.
- Uracil <=> Cytosine. Cytosine + H2O <=> Uracil + Ammonia (R00974, EC 3.5.4.1). Catalysed by cytosine/creatinine deaminase: TH3_01930.
- Uracil <=> Pseudouridine 5'-phosphate. Uracil + D-Ribose 5-phosphate <=> Pseudouridine 5'-phosphate + H2O (R01055, EC 4.2.1.70). Catalysed by pseudouridylate synthase: TH3_15165.
- CDP <=> CMP. ATP + CMP <=> ADP + CDP (R00512, EC 2.7.4.25). Catalysed by CMP/dCMP kinase: TH3_20840.
- dCTP <=> dUTP. dCTP + H2O <=> dUTP + Ammonia (R02325, EC 3.5.4.13). Catalysed by dCTP deaminase: dcd (TH3_15245).
- dUDP <=> dUMP. ATP + dUMP <=> ADP + dUDP (R02098, EC 2.7.4.9). Catalysed by dTMP kinase: TH3_09815.
- dUMP <=> dCMP. dCMP + H2O <=> dUMP + Ammonia (R01663, EC 3.5.4.12). Catalysed by dCMP deaminase: TH3_07855.
- (S)-5-Amino-3-oxohexanoic acid <=> L-3-Aminobutyryl-CoA. (S)-5-Amino-3-oxohexanoic acid + Acetyl-CoA <=> L-3-Aminobutyryl-CoA + Acetoacetate (R10564, EC 2.3.1.247). Catalysed by 3-keto-5-aminohexanoate cleavage enzyme: TH3_15410.
- D-Lysine <=> 6-Amino-2-oxohexanoate. D-Lysine + 2-Oxo acid <=> 6-Amino-2-oxohexanoate + D-Amino acid (R02851, EC 2.6.1.21). Catalysed by D-alanine transaminase: TH3_04990.
- L-Serine <=> Dehydroalanine. L-Serine <=> Dehydroalanine + H2O (R00590, EC 4.3.1.17). Catalysed by L-serine dehydratase: TH3_01840, TH3_10830.
- L-Serine <=> 5,10-Methylenetetrahydromethanopterin. L-Serine + 5,6,7,8-Tetrahydromethanopterin <=> 5,10-Methylenetetrahydromethanopterin + Glycine + H2O (R09099, EC 2.1.2.1). Catalysed by glycine hydroxymethyltransferase: TH3_10020.
- N-Acetyl-D-glucosamine <=> N-Acetyl-alpha-D-glucosamine 1-phosphate. N-Acetyl-D-glucosamine + ATP <=> N-Acetyl-alpha-D-glucosamine 1-phosphate + ADP (R08968, EC 2.7.1.162, 2.7.1.-). Catalysed by N-acetylmuramate 1-kinase: TH3_19015.
- Chitobiose <=> N-Acetyl-D-glucosamine. Chitobiose + H2O <=> 2 N-Acetyl-D-glucosamine (R00022, EC 3.2.1.52). Catalysed by beta-N-acetylhexosaminidase: TH3_09475.
- Uroporphyrinogen I <=> Coproporphyrinogen I. Uroporphyrinogen I <=> Coproporphyrinogen I + 4 CO2 (R04972, EC 4.1.1.37). Catalysed by uroporphyrinogen decarboxylase: hemE.
- Heme <=> Heme O. Heme + H2O + trans,trans-Farnesyl diphosphate <=> Heme O + Diphosphate (R07411, EC 2.5.1.141). Catalysed by heme o synthase: TH3_17490.
- Heme O <=> Heme A. Heme O + H2O + 2 Acceptor <=> Heme A + 2 Reduced acceptor (R07412, EC 1.17.99.9). Catalysed by heme a synthase: TH3_03320.
- Hydroxyproline <=> L-1-Pyrroline-3-hydroxy-5-carboxylate. Hydroxyproline + NAD+ <=> L-1-Pyrroline-3-hydroxy-5-carboxylate + NADH + H+ (R03291, EC 1.5.1.2). Catalysed by pyrroline-5-carboxylate reductase: TH3_16575.
- Hydroxyproline <=> L-1-Pyrroline-3-hydroxy-5-carboxylate. Hydroxyproline + NADP+ <=> L-1-Pyrroline-3-hydroxy-5-carboxylate + NADPH + H+ (R03293, EC 1.5.1.2). Catalysed by pyrroline-5-carboxylate reductase: TH3_16575.
- L-Proline <=> D-Proline (R01255, EC 5.1.1.4). Catalysed by proline racemase: TH3_13275.
- alpha-D-Ribose 1-phosphate <=> D-Ribose 5-phosphate (R01057, EC 5.4.2.7). Catalysed by phosphopentomutase: TH3_09760.
- UMP <=> UTP. UTP + H2O <=> UMP + Diphosphate (R00662, EC 3.6.1.9, 3.6.1.-). Catalysed by nucleoside triphosphate diphosphatase: TH3_09865; nucleoside triphosphate pyrophosphatase: TH3_15205, TH3_20045.
- UMP <=> Uridine. UMP + H2O <=> Uridine + Orthophosphate (R00963, EC 3.1.3.5). Catalysed by 5'/3'-nucleotidase: surE; 5'-nucleotidase / UDP-sugar diphosphatase: TH3_09130.
- UMP <=> Uracil. UMP + Diphosphate <=> Uracil + 5-Phospho-alpha-D-ribose 1-diphosphate (R00966, EC 2.4.2.9). Catalysed by uracil phosphoribosyltransferase: upp (TH3_11440).
- Thiamin diphosphate <=> Thiamin triphosphate. Thiamin diphosphate + ADP <=> Thiamin triphosphate + AMP (R11319, EC 2.7.4.3). Catalysed by adenylate kinase: adk.
- Inositol 1-phosphate <=> myo-Inositol. Inositol 1-phosphate + H2O <=> myo-Inositol + Orthophosphate (R01185, EC 3.1.3.25). Catalysed by myo-inositol-1(or 4)-monophosphatase: TH3_04675, TH3_07065.
- myo-Inositol <=> 2,4,6/3,5-Pentahydroxycyclohexanone. myo-Inositol + NAD+ <=> 2,4,6/3,5-Pentahydroxycyclohexanone + NADH + H+ (R01183, EC 1.1.1.18). Catalysed by myo-inositol 2-dehydrogenase / D-chiro-inositol 1-dehydrogenase: TH3_14075.
- 2,4,6/3,5-Pentahydroxycyclohexanone <=> 3D-3,5/4-Trihydroxycyclohexane-1,2-dione. 2,4,6/3,5-Pentahydroxycyclohexanone <=> 3D-3,5/4-Trihydroxycyclohexane-1,2-dione + H2O (R02782, EC 4.2.1.44). Catalysed by inosose dehydratase: TH3_14085.
- 3D-3,5/4-Trihydroxycyclohexane-1,2-dione <=> 5-Deoxy-D-glucuronate. 3D-3,5/4-Trihydroxycyclohexane-1,2-dione + H2O <=> 5-Deoxy-D-glucuronate (R08603, EC 3.7.1.22). Catalysed by 3D-(3,5/4)-trihydroxycyclohexane-1,2-dione acylhydrolase (decyclizing): TH3_14090.
- 5-Deoxy-D-glucuronate <=> 2-Deoxy-5-keto-D-gluconic acid (R08503, EC 5.3.1.30). Catalysed by 5-deoxy-glucuronate isomerase: TH3_14080.
- Menaquinone <=> Menaquinol. Menaquinone + H+ + NADH <=> Menaquinol + NAD+ (R02964, EC 1.6.5.2). Catalysed by NAD(P)H dehydrogenase (quinone): TH3_06835; NAD(P)H dehydrogenase (quinone): TH3_04130; NAD(P)H dehydrogenase (quinone): TH3_06510.
- 4-Hydroxybenzoate <=> 3,4-Dihydroxybenzoate. 4-Hydroxybenzoate + Oxygen + NADPH + H+ <=> 3,4-Dihydroxybenzoate + NADP+ + H2O (R01298, EC 1.14.13.2). Catalysed by p-hydroxybenzoate 3-monooxygenase: TH3_11200.
- 2-Polyprenyl-6-methoxyphenol <=> 2-Polyprenyl-6-methoxy-1,4-benzoquinone. 2-Polyprenyl-6-methoxyphenol + Oxygen <=> 2-Polyprenyl-6-methoxy-1,4-benzoquinone + H2O (R08773, EC 1.14.13.-). Catalysed by 2-octaprenyl-6-methoxyphenol hydroxylase: TH3_07580, TH3_18955.
- 2-Polyprenyl-6-methoxy-1,4-benzoquinone <=> 2-Polyprenyl-3-methyl-6-methoxy-1,4-benzoquinone. 2-Polyprenyl-6-methoxy-1,4-benzoquinone + S-Adenosyl-L-methionine <=> 2-Polyprenyl-3-methyl-6-methoxy-1,4-benzoquinone + S-Adenosyl-L-homocysteine (R08774). Catalysed by demethylmenaquinone methyltransferase / 2-methoxy-6-polyprenyl-1,4-benzoquinol methylase: TH3_00605.
- Links Ubiquinol and Ubiquinone. 2 Ubiquinol + Oxygen + 4 H+ <=> 2 Ubiquinone + 2 H2O + 4 H+ (R11325, EC 7.1.1.7). Catalysed by cytochrome bd ubiquinol oxidase subunit I: TH3_12725; cytochrome bd ubiquinol oxidase subunit II: TH3_12730.
- Links Ubiquinol and Ubiquinone. 2 Ubiquinol + Oxygen + 8 H+ <=> 2 Ubiquinone + 2 H2O + 8 H+ (R11335, EC 7.1.1.3). Catalysed by cytochrome o ubiquinol oxidase subunit II: TH3_05235; cytochrome o ubiquinol oxidase subunit I: TH3_05240.
- Carboxynorspermidine <=> Norspermidine. Carboxynorspermidine <=> Norspermidine + CO2 (R09082, EC 4.1.1.96). Catalysed by carboxynorspermidine decarboxylase: TH3_02470.
- meso-2,6-Diaminoheptanedioate <=> UDP-N-acetylmuramoyl-L-alanyl-gamma-D-glutamyl-meso-2,6-diaminopimelate. ATP + UDP-N-acetylmuramoyl-L-alanyl-D-glutamate + meso-2,6-Diaminoheptanedioate <=> ADP + Orthophosphate + UDP-N-acetylmuramoyl-L-alanyl-gamma-D-glutamyl-meso-2,6-diaminopimelate (R02788, EC 6.3.2.13). Catalysed by UDP-N-acetylmuramoyl-L-alanyl-D-glutamate--2,6-diaminopimelate ligase: murE (TH3_15770).
- UDP-N-acetylmuramoyl-L-alanyl-gamma-D-glutamyl-meso-2,6-diaminopimelate <=> UDP-N-acetylmuramoyl-L-alanyl-D-glutamyl-6-carboxy-L-lysyl-D-alanyl-D-alanine. ATP + UDP-N-acetylmuramoyl-L-alanyl-gamma-D-glutamyl-meso-2,6-diaminopimelate + D-Alanyl-D-alanine <=> ADP + Orthophosphate + UDP-N-acetylmuramoyl-L-alanyl-D-glutamyl-6-carboxy-L-lysyl-D-alanyl-D-alanine (R04617, EC 6.3.2.10). Catalysed by UDP-N-acetylmuramoyl-tripeptide--D-alanyl-D-alanine ligase: TH3_15775.
- UDP-N-acetylmuramoyl-L-alanyl-D-glutamyl-6-carboxy-L-lysyl-D-alanyl-D-alanine <=> Undecaprenyl-diphospho-N-acetylmuramoyl-L-alanyl-D-glutamyl-meso-2,6-diaminopimeloyl-D-alanyl-D-alanine. UDP-N-acetylmuramoyl-L-alanyl-D-glutamyl-6-carboxy-L-lysyl-D-alanyl-D-alanine + di-trans,poly-cis-Undecaprenyl phosphate <=> UMP + Undecaprenyl-diphospho-N-acetylmuramoyl-L-alanyl-D-glutamyl-meso-2,6-diaminopimeloyl-D-alanyl-D-alanine (R05630, EC 2.7.8.13). Catalysed by phospho-N-acetylmuramoyl-pentapeptide-transferase: mraY (TH3_15780).
- Undecaprenyl-diphospho-N-acetylmuramoyl-L-alanyl-D-glutamyl-meso-2,6-diaminopimeloyl-D-alanyl-D-alanine <=> Undecaprenyl-diphospho-N-acetylmuramoyl-(N-acetylglucosamine)-L-alanyl-D-glutamyl-meso-2,6-diaminopimeloyl-D-alanyl-D-alanine. Undecaprenyl-diphospho-N-acetylmuramoyl-L-alanyl-D-glutamyl-meso-2,6-diaminopimeloyl-D-alanyl-D-alanine + UDP-N-acetyl-alpha-D-glucosamine <=> Undecaprenyl-diphospho-N-acetylmuramoyl-(N-acetylglucosamine)-L-alanyl-D-glutamyl-meso-2,6-diaminopimeloyl-D-alanyl-D-alanine + UDP (R05032, EC 2.4.1.227). Catalysed by UDP-N-acetylglucosamine--N-acetylmuramyl-(pentapeptide) pyrophosphoryl-undecaprenol N-acetylglucosamine transferase: murG (TH3_15820).
- UDP-glucose <=> D-Glucose 1-phosphate. UDP-glucose + H2O <=> UMP + D-Glucose 1-phosphate (R00287, EC 3.6.1.9). Catalysed by nucleoside triphosphate diphosphatase: TH3_09865.
- Sucrose <=> D-Glucose + D-Fructose. Sucrose + H2O <=> D-Fructose + D-Glucose (R00801, EC 3.2.1.20). Catalysed by alpha-glucosidase: TH3_05725.
- Sucrose <=> D-Glucose 1-phosphate. Sucrose + Orthophosphate <=> D-Fructose + D-Glucose 1-phosphate (R00803, EC 2.4.1.7). Catalysed by sucrose phosphorylase: TH3_11235.
- Cellobiose <=> D-Glucose. Cellobiose + H2O <=> 2 D-Glucose (R00306, EC 3.2.1.21). Catalysed by beta-glucosidase: TH3_20330.
- Cellodextrin <=> Cellobiose. Cellodextrin + (n-2) H2O <=> (n-2) D-Glucose + Cellobiose (R02887, EC 3.2.1.21). Catalysed by beta-glucosidase: TH3_20330.
- beta-D-Glucoside <=> D-Glucose. beta-D-Glucoside + H2O <=> D-Glucose + ROH (R03527, EC 3.2.1.21). Catalysed by beta-glucosidase: TH3_20330.
- D-Glucuronolactone <=> D-Glucarate. D-Glucuronolactone + NAD+ + 2 H2O <=> D-Glucarate + NADH + H+ (R02957, EC 1.2.1.3). Catalysed by aldehyde dehydrogenase (NAD+): TH3_10130, TH3_17320.
- 5-Dehydro-4-deoxy-D-glucarate <=> 2,5-Dioxopentanoate. 5-Dehydro-4-deoxy-D-glucarate <=> 2,5-Dioxopentanoate + H2O + CO2 (R02279, EC 4.2.1.41). Catalysed by 5-dehydro-4-deoxyglucarate dehydratase: TH3_13605.
- L-Arabinonate <=> 2-Dehydro-3-deoxy-L-arabinonate. L-Arabinonate <=> 2-Dehydro-3-deoxy-L-arabinonate + H2O (R02522, EC 4.2.1.25). Catalysed by L-arabonate dehydrase: TH3_12500.
- O-Succinyl-L-homoserine <=> 2-Oxobutanoate. O-Succinyl-L-homoserine + H2O <=> 2-Oxobutanoate + Succinate + Ammonia (R00999, EC 2.5.1.48). Catalysed by cystathionine gamma-synthase: TH3_08155.
- O-Succinyl-L-homoserine <=> L-Homocysteine. O-Succinyl-L-homoserine + Hydrogen sulfide <=> L-Homocysteine + Succinate (R01288, EC 2.5.1.48, 2.5.1.-). Catalysed by cystathionine gamma-synthase: TH3_08155; O-succinylhomoserine sulfhydrylase: TH3_00705.
- Indole-3-acetaldehyde <=> Indole-3-acetate. Indole-3-acetaldehyde + NAD+ + H2O <=> Indole-3-acetate + NADH + H+ (R02678, EC 1.2.1.3). Catalysed by aldehyde dehydrogenase (NAD+): TH3_10130, TH3_17320.
- 4-Hydroxybenzoyl-CoA <=> 4-Hydroxybenzoate. 4-Hydroxybenzoyl-CoA + H2O <=> 4-Hydroxybenzoate + CoA (R01301, EC 3.1.2.23). Catalysed by 4-hydroxybenzoyl-CoA thioesterase: TH3_13995.
- L-Formylkynurenine <=> Formylanthranilate. L-Formylkynurenine + H2O <=> Formylanthranilate + L-Alanine (R03936, EC 3.7.1.3). Catalysed by kynureninase: TH3_14030.
- Formylanthranilate <=> Anthranilate. Formylanthranilate + H2O <=> Formate + Anthranilate (R00988, EC 3.5.1.9). Catalysed by arylformamidase: TH3_10945, TH3_14065.
- Anthranilate <=> L-Kynurenine. L-Kynurenine + H2O <=> Anthranilate + L-Alanine (R00987, EC 3.7.1.3). Catalysed by kynureninase: TH3_14030.
- 3-Hydroxyanthranilate <=> Cinnavalininate. 2 3-Hydroxyanthranilate + 4 Oxygen <=> Cinnavalininate + 2 Superoxide + 2 Hydrogen peroxide + 2 H+ (R02670, EC 1.11.1.21). Catalysed by catalase-peroxidase: TH3_01005.
- Nicotinate D-ribonucleotide <=> Nicotinate. Nicotinate D-ribonucleotide + Diphosphate + ADP + Orthophosphate <=> Nicotinate + 5-Phospho-alpha-D-ribose 1-diphosphate + ATP + H2O + H+ (R01724, EC 6.3.4.21). Catalysed by nicotinate phosphoribosyltransferase: TH3_17950.
- Nicotinate D-ribonucleotide <=> Deamino-NAD+. Deamino-NAD+ + H2O <=> AMP + Nicotinate D-ribonucleotide (R03004, EC 3.6.1.22, 3.6.1.9). Catalysed by NAD+ diphosphatase: TH3_00495; nucleoside triphosphate diphosphatase: TH3_09865.
- Nicotinate D-ribonucleotide <=> Nicotinate D-ribonucleoside. Nicotinate D-ribonucleotide + H2O <=> Nicotinate D-ribonucleoside + Orthophosphate (R03346, EC 3.1.3.5). Catalysed by 5'/3'-nucleotidase: surE; 5'-nucleotidase / UDP-sugar diphosphatase: TH3_09130.
- Nicotinate D-ribonucleoside <=> Nicotinate. Nicotinate D-ribonucleoside + Orthophosphate <=> Nicotinate + alpha-D-Ribose 1-phosphate + H+ (R02295, EC 2.4.2.1). Catalysed by purine-nucleoside phosphorylase: TH3_09175.
- NAD+ <=> NADP+. ATP + NAD+ <=> ADP + NADP+ (R00104, EC 2.7.1.23). Catalysed by NAD+ kinase: TH3_05120.
- NAD+ <=> Nicotinamide. NAD+ + Histone N6-acetyl-L-lysine + H2O <=> Nicotinamide + Histone-L-lysine + O-Acetyl-ADP-ribose + H+ (R10633, EC 2.3.1.286). Catalysed by NAD-dependent protein deacetylase/lipoamidase: TH3_19770.
- NAD+ <=> Nicotinamide. NAD+ + Protein N6-acetyl-L-lysine + H2O <=> Nicotinamide + Protein lysine + O-Acetyl-ADP-ribose + H+ (R10634, EC 2.3.1.286). Catalysed by NAD-dependent protein deacetylase/lipoamidase: TH3_19770.
- NAD+ <=> NADP+. NADPH + NAD+ + H+ <=> NADP+ + NADH + H+ (R13176, EC 7.1.1.1). Catalysed by proton-translocating NAD(P)+ transhydrogenase subunit alpha: TH3_14695, TH3_14700; proton-translocating NAD(P)+ transhydrogenase subunit beta: TH3_14690.
- dGDP <=> dGTP. dGTP + Pyruvate <=> dGDP + Phosphoenolpyruvate (R01858, EC 2.7.1.40). Catalysed by pyruvate kinase: TH3_07860.
- dGDP <=> dGMP. ATP + dGMP <=> ADP + dGDP (R02090, EC 2.7.4.8). Catalysed by guanylate kinase: gmk.
- dCDP <=> dCMP. ATP + dCMP <=> ADP + dCDP (R01665, EC 2.7.4.25). Catalysed by CMP/dCMP kinase: TH3_20840.
- 4-Methyl-2-oxopentanoate <=> L-Leucine. L-Leucine + H2O + NAD+ <=> 4-Methyl-2-oxopentanoate + Ammonia + NADH + H+ (R01088, EC 1.4.1.9). Catalysed by leucine dehydrogenase: TH3_12120.
- 2-(alpha-D-Mannosyl)-3-phosphoglycerate <=> 2-O-(alpha-D-Mannosyl)-D-glycerate. 2-(alpha-D-Mannosyl)-3-phosphoglycerate + H2O <=> 2-O-(alpha-D-Mannosyl)-D-glycerate + Orthophosphate (R05790, EC 3.1.3.70). Catalysed by mannosyl-3-phosphoglycerate phosphatase: TH3_11210.
- L-Alanine <=> Pyruvate. L-Alanine + NAD+ + H2O <=> Pyruvate + Ammonia + NADH + H+ (R00396, EC 1.4.1.1). Catalysed by alanine dehydrogenase: TH3_07285.
- L-Alanine <=> D-Alanine (R00401, EC 5.1.1.1). Catalysed by alanine racemase: TH3_12335.
- Formate <=> CO2. Formate + NAD+ <=> H+ + CO2 + NADH (R00519, EC 1.17.1.9). Catalysed by formate dehydrogenase major subunit: TH3_13750; formate dehydrogenase iron-sulfur subunit: TH3_13755; formate dehydrogenase subunit delta: TH3_13745; formate dehydrogenase subunit gamma: TH3_13760.
- 4-Guanidinobutanal <=> 4-Guanidinobutanoate. 4-Guanidinobutanal + NAD+ + H2O <=> 4-Guanidinobutanoate + NADH + H+ (R03177, EC 1.2.1.54). Catalysed by 4-guanidinobutyraldehyde dehydrogenase / NAD-dependent aldehyde dehydrogenase: TH3_10790.
- D-Arginine <=> 5-Guanidino-2-oxopentanoate. D-Arginine + 2-Oxo acid <=> 5-Guanidino-2-oxopentanoate + D-Amino acid (R02924, EC 2.6.1.21). Catalysed by D-alanine transaminase: TH3_04990.
- Indole <=> L-Tryptophan. L-Serine + Indole <=> L-Tryptophan + H2O (R00674, EC 4.2.1.20). Catalysed by tryptophan synthase alpha chain: TH3_19595; tryptophan synthase beta chain: TH3_19590.
- 3-Dehydroshikimate <=> Shikimate. Shikimate + NAD+ <=> 3-Dehydroshikimate + NADH + H+ (R06847, EC 1.1.1.24). Catalysed by quinate/shikimate dehydrogenase (NAD+): TH3_00450.
- Pyridoxal phosphate <=> Pyridoxamine phosphate. Pyridoxamine phosphate + H2O + Oxygen <=> Pyridoxal phosphate + Ammonia + Hydrogen peroxide (R00277, EC 1.4.3.5). Catalysed by pyridoxamine 5'-phosphate oxidase: TH3_06745.
- D-Glucono-1,5-lactone <=> D-Glucose. D-Glucose + Ubiquinone <=> D-Glucono-1,5-lactone + Ubiquinol (R06620, EC 1.1.5.2). Catalysed by quinoprotein glucose dehydrogenase: TH3_12430.
- D-Gluconic acid <=> 6-Phospho-D-gluconate. ATP + D-Gluconic acid <=> ADP + 6-Phospho-D-gluconate (R01737, EC 2.7.1.12). Catalysed by gluconokinase: TH3_03410.
- 2-Dehydro-3-deoxy-D-gluconate <=> (4S)-4,6-Dihydroxy-2,5-dioxohexanoate. 2-Dehydro-3-deoxy-D-gluconate + NAD+ <=> (4S)-4,6-Dihydroxy-2,5-dioxohexanoate + NADH + H+ (R01542, EC 1.1.1.127). Catalysed by 2-dehydro-3-deoxy-D-gluconate 5-dehydrogenase: TH3_14140.
- O-Phospho-L-serine <=> L-Cysteine. O-Phospho-L-serine + Hydrogen sulfide <=> L-Cysteine + Orthophosphate (R07274, EC 2.5.1.47). Catalysed by cysteine synthase: TH3_08450, TH3_12440, TH3_20295.
- Thiamine <=> 5-(2-Hydroxyethyl)-4-methylthiazole + 4-Amino-5-hydroxymethyl-2-methylpyrimidine. Thiamine + H2O <=> 4-Amino-5-hydroxymethyl-2-methylpyrimidine + 5-(2-Hydroxyethyl)-4-methylthiazole + H+ (R02133, EC 3.5.99.2). Catalysed by thiaminase (transcriptional activator TenA): TH3_11030, TH3_11795.
- 4-Amino-5-aminomethyl-2-methylpyrimidine <=> 4-Amino-5-hydroxymethyl-2-methylpyrimidine. 4-Amino-5-aminomethyl-2-methylpyrimidine + H2O <=> 4-Amino-5-hydroxymethyl-2-methylpyrimidine + Ammonia (R09993, EC 3.5.99.2). Catalysed by thiaminase (transcriptional activator TenA): TH3_11030, TH3_11795.
- Thymine <=> Thymidine. Thymidine + Orthophosphate <=> Thymine + 2-Deoxy-D-ribose 1-phosphate (R01570, EC 2.4.2.4). Catalysed by thymidine phosphorylase: TH3_09180.
- Thymidine <=> dTMP. ATP + Thymidine <=> ADP + dTMP (R01567, EC 2.7.1.21). Catalysed by thymidine kinase: TH3_09025.
- dTTP <=> dTMP. dTTP + H2O <=> dTMP + Diphosphate (R11323, EC 3.6.1.9, 3.6.1.-). Catalysed by nucleoside triphosphate diphosphatase: TH3_09865; nucleoside triphosphate pyrophosphatase: TH3_15205, TH3_20045.
- Thymidine <=> dTMP. dTMP + H2O <=> Thymidine + Orthophosphate (R01569, EC 3.1.3.5, 3.1.3.89). Catalysed by 5'/3'-nucleotidase: surE; 5'-nucleotidase: TH3_00755; 5'-nucleotidase / UDP-sugar diphosphatase: TH3_09130.
- 3-Hydroxypimeloyl-CoA <=> 3-Oxopimeloyl-CoA. 3-Hydroxypimeloyl-CoA + NAD+ <=> 3-Oxopimeloyl-CoA + NADH + H+ (R05305, EC 1.1.1.35). Catalysed by 3-hydroxyacyl-CoA dehydrogenase: TH3_14070, TH3_19300.
- 3-Oxopimeloyl-CoA <=> Glutaryl-CoA. 3-Oxopimeloyl-CoA + CoA <=> Glutaryl-CoA + Acetyl-CoA (R05586, EC 2.3.1.16). Catalysed by acetyl-CoA acyltransferase: TH3_19295.
- Biotin <=> Biotinyl-5'-AMP. ATP + Biotin <=> Diphosphate + Biotinyl-5'-AMP (R01074, EC 6.3.4.15). Catalysed by BirA family transcriptional regulator, biotin operon repressor / biotin---[acetyl-CoA-carboxylase] ligase: TH3_10565.
- Biotinyl-5'-AMP <=> Holo-[carboxylase]. Biotinyl-5'-AMP + Apo-[carboxylase] <=> AMP + Holo-[carboxylase] (R05145, EC 6.3.4.15). Catalysed by BirA family transcriptional regulator, biotin operon repressor / biotin---[acetyl-CoA-carboxylase] ligase: TH3_10565.
- (S)-Allantoin <=> (R)(-)-Allantoin (R03925, EC 5.1.99.3). Catalysed by allantoin racemase: TH3_19380.
- (S)-Ureidoglycolate <=> Urea. (S)-Ureidoglycolate <=> Glyoxylate + Urea (R00776, EC 4.3.2.3). Catalysed by ureidoglycolate lyase: TH3_18405.
- Urea <=> HCO3-. Urea + 2 H2O <=> HCO3- + 2 Ammonia (R13420, EC 3.5.1.5). Catalysed by urease subunit alpha: ureC (TH3_18255); urease subunit beta: ureB (TH3_18260); urease subunit gamma: ureA (TH3_18265).
- HCO3- <=> CO2. HCO3- + H+ <=> CO2 + H2O (R10092, EC 4.2.1.1). Catalysed by carbonic anhydrase: TH3_18525.
- Maltose <=> D-Glucose. Maltose + H2O <=> 2 D-Glucose (R00028, EC 3.2.1.20). Catalysed by alpha-glucosidase: TH3_05725.
- Tetrahydrobiopterin <=> 4a-Hydroxytetrahydrobiopterin. L-Phenylalanine + Tetrahydrobiopterin + Oxygen <=> L-Tyrosine + 4a-Hydroxytetrahydrobiopterin (R07211, EC 1.14.16.1). Catalysed by phenylalanine-4-hydroxylase: TH3_18080.
- 4a-Hydroxytetrahydrobiopterin <=> Dihydrobiopterin. 4a-Hydroxytetrahydrobiopterin <=> Dihydrobiopterin + H2O (R04734, EC 4.2.1.96). Catalysed by 4a-hydroxytetrahydrobiopterin dehydratase: phhB (TH3_18640).
- Tetrahydrobiopterin <=> 7,8-Dihydrobiopterin. Tetrahydrobiopterin + NADP+ <=> 7,8-Dihydrobiopterin + NADPH + H+ (R11765, EC 1.5.1.3). Catalysed by dihydrofolate reductase: TH3_05280.
- Naringenin <=> Naringenin 7-O-beta-D-glucoside. Naringenin 7-O-beta-D-glucoside + H2O <=> Naringenin + beta-D-Glucose (R13081, EC 3.2.1.21). Catalysed by beta-glucosidase: TH3_20330.
- (2R)-3-Sulfolactate <=> 3-Sulfopyruvate. (2R)-3-Sulfolactate + NADP+ <=> 3-Sulfopyruvate + NADPH + H+ (R07137, EC 1.1.1.338). Catalysed by (2R)-3-sulfolactate dehydrogenase (NADP+): TH3_01035.
- Ectoine <=> 5-Hydroxyectoine. Ectoine + 2-Oxoglutarate + Oxygen <=> 5-Hydroxyectoine + Succinate + CO2 (R08050, EC 1.14.11.55). Catalysed by ectoine hydroxylase: TH3_05475.
- (S)-4-Hydroxymandelonitrile <=> Dhurrin. Dhurrin + H2O <=> (S)-4-Hydroxymandelonitrile + beta-D-Glucose (R10035, EC 3.2.1.21). Catalysed by beta-glucosidase: TH3_20330.
- Reduced FMN <=> Dimethylbenzimidazole. Reduced FMN + Oxygen <=> Dimethylbenzimidazole + D-Erythrose 4-phosphate + H2O (R09083, EC 1.13.11.79). Catalysed by 5,6-dimethylbenzimidazole synthase: TH3_17990.
- Reduced FMN <=> Prenylated FMNH2. Dimethylallyl phosphate + Reduced FMN <=> Prenylated FMNH2 + Orthophosphate (R11225, EC 2.5.1.129). Catalysed by flavin prenyltransferase: TH3_14610.
- Formaldehyde <=> Formate. Formaldehyde + NAD+ + H2O <=> Formate + NADH + H+ (R00604, EC 1.2.1.46). Catalysed by glutathione-independent formaldehyde dehydrogenase: TH3_12995.
- S-(Hydroxymethyl)glutathione <=> S-Formylglutathione. S-(Hydroxymethyl)glutathione + NAD+ <=> S-Formylglutathione + NADH + H+ (R06983, EC 1.1.1.284). Catalysed by S-(hydroxymethyl)glutathione dehydrogenase / alcohol dehydrogenase: TH3_18205.
- S-Formylglutathione <=> Formate. S-Formylglutathione + H2O <=> Formate + Glutathione (R00527, EC 3.1.2.12). Catalysed by S-formylglutathione hydrolase: TH3_18210.
- D-Galacturonate <=> D-Galactaro-1,5-lactone. D-Galacturonate + NAD+ <=> D-Galactaro-1,5-lactone + NADH + H+ (R10841, EC 1.1.1.203). Catalysed by uronate dehydrogenase: TH3_13580.
- Molybdoenzyme molybdenum cofactor <=> Guanylyl molybdenum cofactor. Molybdoenzyme molybdenum cofactor + GTP <=> Guanylyl molybdenum cofactor + Diphosphate (R11581, EC 2.7.7.77). Catalysed by molybdenum cofactor guanylyltransferase: TH3_13395.
- Molybdoenzyme molybdenum cofactor <=> Cytidylyl molybdenum cofactor. Molybdoenzyme molybdenum cofactor + CTP <=> Cytidylyl molybdenum cofactor + Diphosphate (R11582, EC 2.7.7.76). Catalysed by molybdenum cofactor cytidylyltransferase: TH3_02380.
- 5-Oxoproline <=> L-Glutamate. ATP + 5-Oxoproline + 2 H2O <=> ADP + Orthophosphate + L-Glutamate (R00251, EC 3.5.2.9). Catalysed by 5-oxoprolinase (ATP-hydrolysing): TH3_15645.
- Propanoate <=> Propanoyl-CoA. ATP + Propanoate + CoA <=> AMP + Diphosphate + Propanoyl-CoA (R00925, EC 6.2.1.1, 6.2.1.17). Catalysed by acetyl-CoA synthetase: TH3_00255, TH3_18865; propionyl-CoA synthetase: TH3_14600.
- Propanoate <=> Propanoyl phosphate. ATP + Propanoate <=> ADP + Propanoyl phosphate (R01353, EC 2.7.2.1). Catalysed by acetate kinase: TH3_14375.
- D-Tagatose 6-phosphate <=> D-Tagatose 1,6-bisphosphate. D-Tagatose 6-phosphate + ATP <=> D-Tagatose 1,6-bisphosphate + ADP (R03236, EC 2.7.1.11). Catalysed by ATP-dependent phosphofructokinase / diphosphate-dependent phosphofructokinase: TH3_14620.
- myo-Inositol 4-phosphate <=> myo-Inositol. myo-Inositol 4-phosphate + H2O <=> myo-Inositol + Orthophosphate (R01186, EC 3.1.3.25). Catalysed by myo-inositol-1(or 4)-monophosphatase: TH3_04675, TH3_07065.
- 4-Aminobutyraldehyde <=> 4-Aminobutanoate. 4-Aminobutyraldehyde + NADP+ + H2O <=> 4-Aminobutanoate + NADPH + H+ (R01986, EC 1.2.1.3). Catalysed by aldehyde dehydrogenase (NAD+): TH3_10130, TH3_17320.
- 4-Aminobutyraldehyde <=> 4-Aminobutanoate. 4-Aminobutyraldehyde + NAD+ + H2O <=> 4-Aminobutanoate + NADH + H+ (R02549, EC 1.2.1.3, 1.2.1.-). Catalysed by aldehyde dehydrogenase (NAD+): TH3_10130, TH3_17320; 4-guanidinobutyraldehyde dehydrogenase / NAD-dependent aldehyde dehydrogenase: TH3_10790.
- Putrescine <=> 4-Aminobutyraldehyde. Putrescine + Pyruvate <=> 4-Aminobutyraldehyde + L-Alanine (R08714, EC 2.6.1.113). Catalysed by putrescine---pyruvate transaminase: TH3_10805.
- Carboxyspermidine <=> Spermidine. Carboxyspermidine <=> Spermidine + CO2 (R09081, EC 4.1.1.96). Catalysed by carboxynorspermidine decarboxylase: TH3_02470.

The pathway described above: Metabolic pathways - Thalassospira xiamenensis
KEGG pathway txi01100
